Pathway: Biosynthesis of secondary metabolites - Lentisphaerota bacterium zth2
KEGG pathway lbv01110
Organism: Lentisphaerota bacterium zth2 (Prokaryotes > Bacteria > Lentisphaerota > unclassified Lentisphaerota)
Genes are placed on KEGG's reference pathway by orthology. The organism may not use every step.
Only part of this genome's gene assignments is listed here.
Class: Pathway map

Valine/isoleucine biosynthesis, pyruvate => valine / 2-oxobutanoate => isoleucine (module M00019, complete in this genome):
(1) Pyruvate <=> (S)-2-Acetolactate. (S)-2-Acetolactate + CO2 <=> 2 Pyruvate (R00226, EC 2.2.1.6). Catalysed by acetolactate synthase I/II/III large subunit: ilvB (JYG24_10655); acetolactate synthase I/III small subunit: ilvN (JYG24_07845).
(2) (S)-2-Acetolactate <=> 3-Hydroxy-3-methyl-2-oxobutanoic acid (R05071, EC 1.1.1.86). Catalysed by ketol-acid reductoisomerase: ilvC (JYG24_12410).
(3) 3-Hydroxy-3-methyl-2-oxobutanoic acid <=> (R)-2,3-Dihydroxy-3-methylbutanoate. (R)-2,3-Dihydroxy-3-methylbutanoate + NADP+ <=> 3-Hydroxy-3-methyl-2-oxobutanoic acid + NADPH + H+ (R04440, EC 1.1.1.86). Catalysed by ketol-acid reductoisomerase: ilvC.
Alternative to steps 2-3: (S)-2-Acetolactate => (R)-2,3-Dihydroxy-3-methylbutanoate. (R)-2,3-Dihydroxy-3-methylbutanoate + NADP+ <=> (S)-2-Acetolactate + NADPH + H+ (R04439, EC 1.1.1.86). Catalysed by ketol-acid reductoisomerase: ilvC.
(4) (R)-2,3-Dihydroxy-3-methylbutanoate <=> 3-Methyl-2-oxobutanoic acid. (R)-2,3-Dihydroxy-3-methylbutanoate <=> 3-Methyl-2-oxobutanoic acid + H2O (R04441, EC 4.2.1.9). Catalysed by dihydroxy-acid dehydratase: ilvD (JYG24_04825).
(5) 3-Methyl-2-oxobutanoic acid <=> L-Valine. Reaction R01214.
(6) New starting compound: 2-Oxobutanoate <=> (S)-2-Aceto-2-hydroxybutanoate. Pyruvate + 2-Oxobutanoate <=> (S)-2-Aceto-2-hydroxybutanoate + CO2 (R08648, EC 2.2.1.6). Catalysed by acetolactate synthase I/II/III large subunit: ilvB; acetolactate synthase I/III small subunit: ilvN.
(7) (S)-2-Aceto-2-hydroxybutanoate <=> (R)-3-Hydroxy-3-methyl-2-oxopentanoate (R05069, EC 1.1.1.86). Catalysed by ketol-acid reductoisomerase: ilvC.
(8) (R)-3-Hydroxy-3-methyl-2-oxopentanoate <=> (R)-2,3-Dihydroxy-3-methylpentanoate. (R)-2,3-Dihydroxy-3-methylpentanoate + NADP+ <=> (R)-3-Hydroxy-3-methyl-2-oxopentanoate + NADPH + H+ (R05068, EC 1.1.1.86). Catalysed by ketol-acid reductoisomerase: ilvC.
(9) (R)-2,3-Dihydroxy-3-methylpentanoate <=> (S)-3-Methyl-2-oxopentanoic acid. (R)-2,3-Dihydroxy-3-methylpentanoate <=> (S)-3-Methyl-2-oxopentanoic acid + H2O (R05070, EC 4.2.1.9). Catalysed by dihydroxy-acid dehydratase: ilvD.
(10) (S)-3-Methyl-2-oxopentanoic acid <=> L-Isoleucine. Reaction R02199.

Shikimate pathway, phosphoenolpyruvate + erythrose-4P => chorismate (module M00022, complete in this genome):
(1) Phosphoenolpyruvate + D-Erythrose 4-phosphate <=> 2-Dehydro-3-deoxy-D-arabino-heptonate 7-phosphate. Reaction R01826.
(2) 2-Dehydro-3-deoxy-D-arabino-heptonate 7-phosphate <=> 3-Dehydroquinate. Reaction R03083.
(3) 3-Dehydroquinate <=> 3-Dehydroshikimate. 3-Dehydroquinate <=> 3-Dehydroshikimate + H2O (R03084, EC 4.2.1.10). Catalysed by 3-dehydroquinate dehydratase II: aroQ (JYG24_01000).
(4) 3-Dehydroshikimate <=> Shikimate. Shikimate + NADP+ <=> 3-Dehydroshikimate + NADPH + H+ (R02413, EC 1.1.1.25). Catalysed by shikimate dehydrogenase: aroE (JYG24_05230).
(5) Shikimate <=> Shikimate 3-phosphate. Reaction R02412.
(6) Shikimate 3-phosphate <=> 5-O-(1-Carboxyvinyl)-3-phosphoshikimate. Phosphoenolpyruvate + Shikimate 3-phosphate <=> Orthophosphate + 5-O-(1-Carboxyvinyl)-3-phosphoshikimate (R03460, EC 2.5.1.19). Catalysed by 3-phosphoshikimate 1-carboxyvinyltransferase: aroA (JYG24_09725).
(7) 5-O-(1-Carboxyvinyl)-3-phosphoshikimate <=> Chorismate. 5-O-(1-Carboxyvinyl)-3-phosphoshikimate <=> Chorismate + Orthophosphate (R01714, EC 4.2.3.5). Catalysed by chorismate synthase: aroC (JYG24_02530).

dTDP-L-Rha biosynthesis, Glc-1P => dTDP-L-Rha (module M00793, complete in this genome):
(1) D-Glucose 1-phosphate <=> dTDP-glucose. dTTP + D-Glucose 1-phosphate <=> Diphosphate + dTDP-glucose (R02328, EC 2.7.7.24). Catalysed by UDP-N-acetylglucosamine diphosphorylase / glucose-1-phosphate thymidylyltransferase / UDP-N-acetylgalactosamine diphosphorylase / glucosamine-1-phosphate N-acetyltransferase / galactosamine-1-phosphate N-acetyltransferase: JYG24_10695.
(2) dTDP-glucose <=> dTDP-4-oxo-6-deoxy-D-glucose. dTDP-glucose <=> dTDP-4-oxo-6-deoxy-D-glucose + H2O (R06513, EC 4.2.1.46). Catalysed by dTDP-glucose 4,6-dehydratase: rfbB (JYG24_03985).
(3) dTDP-4-oxo-6-deoxy-D-glucose <=> dTDP-4-dehydro-beta-L-rhamnose (R06514, EC 5.1.3.13). Catalysed by dTDP-4-dehydrorhamnose 3,5-epimerase: rfbC (JYG24_12535).
(4) dTDP-4-dehydro-beta-L-rhamnose <=> dTDP-L-rhamnose. dTDP-L-rhamnose + NADP+ <=> dTDP-4-dehydro-beta-L-rhamnose + NADPH + H+ (R02777, EC 1.1.1.133). Catalysed by dTDP-4-dehydrorhamnose reductase: rfbD (JYG24_12525).

Leucine biosynthesis, 2-oxoisovalerate => 2-oxoisocaproate (module M00432, complete in this genome):
(1) 3-Methyl-2-oxobutanoic acid + Acetyl-CoA <=> alpha-Isopropylmalate. Reaction R01213.
(2) alpha-Isopropylmalate <=> (2R,3S)-3-Isopropylmalate. alpha-Isopropylmalate <=> 2-Isopropylmaleate + H2O (R03968, EC 4.2.1.33). Catalysed by 3-isopropylmalate/(R)-2-methylmalate dehydratase small subunit: JYG24_05255. Then: (2R,3S)-3-Isopropylmalate <=> 2-Isopropylmaleate + H2O (R04001, EC 4.2.1.33). Catalysed by 3-isopropylmalate/(R)-2-methylmalate dehydratase small subunit: JYG24_05255.
(3) (2R,3S)-3-Isopropylmalate => 4-Methyl-2-oxopentanoate. Reaction R04426 then R01652.

Histidine biosynthesis, PRPP => histidine (module M00026, partly present):
(1) 5-Phospho-alpha-D-ribose 1-diphosphate <=> 1-(5-Phospho-D-ribosyl)-ATP. 1-(5-Phospho-D-ribosyl)-ATP + Diphosphate <=> ATP + 5-Phospho-alpha-D-ribose 1-diphosphate (R01071, EC 2.4.2.17). Catalysed by ATP phosphoribosyltransferase: JYG24_07755.
(2) 1-(5-Phospho-D-ribosyl)-ATP <=> Phosphoribosyl-AMP. Reaction R04035.
(3) Phosphoribosyl-AMP <=> 5-(5-Phospho-D-ribosylaminoformimino)-1-(5-phosphoribosyl)-imidazole-4-carboxamide. Phosphoribosyl-AMP + H2O <=> 5-(5-Phospho-D-ribosylaminoformimino)-1-(5-phosphoribosyl)-imidazole-4-carboxamide (R04037, EC 3.5.4.19). Catalysed by phosphoribosyl-AMP cyclohydrolase: hisI (JYG24_12345).
(4) 5-(5-Phospho-D-ribosylaminoformimino)-1-(5-phosphoribosyl)-imidazole-4-carboxamide <=> N-(5'-Phospho-D-1'-ribulosylformimino)-5-amino-1-(5''-phospho-D-ribosyl)-4-imidazolecarboxamide (R04640, EC 5.3.1.16). Catalysed by phosphoribosylformimino-5-aminoimidazole carboxamide ribotide isomerase: hisA (JYG24_05375).
(5) N-(5'-Phospho-D-1'-ribulosylformimino)-5-amino-1-(5''-phospho-D-ribosyl)-4-imidazolecarboxamide <=> D-erythro-1-(Imidazol-4-yl)glycerol 3-phosphate. N-(5'-Phospho-D-1'-ribulosylformimino)-5-amino-1-(5''-phospho-D-ribosyl)-4-imidazolecarboxamide + L-Glutamine <=> D-erythro-1-(Imidazol-4-yl)glycerol 3-phosphate + 1-(5'-Phosphoribosyl)-5-amino-4-imidazolecarboxamide + L-Glutamate (R04558, EC 4.3.2.10). Catalysed by imidazole glycerol-phosphate synthase subunit HisF: hisF (JYG24_09670); imidazole glycerol-phosphate synthase subunit HisH: hisH (JYG24_12610).
(6) D-erythro-1-(Imidazol-4-yl)glycerol 3-phosphate <=> 3-(Imidazol-4-yl)-2-oxopropyl phosphate. Reaction R03457.
(7) 3-(Imidazol-4-yl)-2-oxopropyl phosphate <=> L-Histidinol phosphate. L-Histidinol phosphate + 2-Oxoglutarate <=> 3-(Imidazol-4-yl)-2-oxopropyl phosphate + L-Glutamate (R03243, EC 2.6.1.9). Catalysed by histidinol-phosphate aminotransferase: JYG24_11595.
(8) L-Histidinol phosphate <=> L-Histidinol. Reaction R03013.
(9) L-Histidinol <=> L-Histidinal. L-Histidinol + NAD+ <=> L-Histidinal + NADH + H+ (R03012, EC 1.1.1.23). Catalysed by histidinol dehydrogenase: hisD (JYG24_11590).
(10) L-Histidinal <=> L-Histidine. L-Histidinal + H2O + NAD+ <=> L-Histidine + NADH + H+ (R01163, EC 1.1.1.23). Catalysed by histidinol dehydrogenase: hisD.

Siroheme biosynthesis, glutamyl-tRNA => siroheme (module M00846, partly present):
(1) L-Glutamyl-tRNA(Glu) <=> (S)-4-Amino-5-oxopentanoate. Reaction R04109.
(2) (S)-4-Amino-5-oxopentanoate <=> 5-Aminolevulinate. 5-Aminolevulinate <=> (S)-4-Amino-5-oxopentanoate (R02272, EC 5.4.3.8). Catalysed by glutamate-1-semialdehyde 2,1-aminomutase: hemL (JYG24_02830).
(3) 5-Aminolevulinate <=> Porphobilinogen. 2 5-Aminolevulinate <=> Porphobilinogen + 2 H2O (R00036, EC 4.2.1.24). Catalysed by porphobilinogen synthase: hemB (JYG24_02835).
(4) Porphobilinogen <=> Hydroxymethylbilane. Reaction R00084.
(5) Hydroxymethylbilane <=> Uroporphyrinogen III. Hydroxymethylbilane <=> Uroporphyrinogen III + H2O (R03165, EC 4.2.1.75). Catalysed by uroporphyrinogen III methyltransferase / synthase: JYG24_02840.
(6) Uroporphyrinogen III <=> Precorrin 2. 2 S-Adenosyl-L-methionine + Uroporphyrinogen III <=> 2 S-Adenosyl-L-homocysteine + Precorrin 2 (R03194, EC 2.1.1.107). Catalysed by uroporphyrinogen III methyltransferase / synthase: JYG24_02840.
(7) Precorrin 2 <=> Sirohydrochlorin. Reaction R03947.
(8) Sirohydrochlorin <=> Siroheme. Reaction R02864.

Ornithine-ammonia cycle (module M00978, partly present):
(1) Ammonia <=> L-Glutamine. Reaction R00253.
(2) L-Glutamine <=> Carbamoyl phosphate. 2 ATP + L-Glutamine + HCO3- + H2O <=> 2 ADP + Orthophosphate + L-Glutamate + Carbamoyl phosphate (R00575, EC 6.3.5.5). Catalysed by carbamoyl-phosphate synthase large subunit: carB (JYG24_05515); carbamoyl-phosphate synthase small subunit: carA (JYG24_05490).
(3) Carbamoyl phosphate <=> L-Citrulline. Carbamoyl phosphate + L-Ornithine <=> Orthophosphate + L-Citrulline (R01398, EC 2.1.3.3). Catalysed by ornithine carbamoyltransferase: argF (JYG24_02625).
(4) L-Citrulline <=> N-(L-Arginino)succinate. Reaction R01954.
(5) N-(L-Arginino)succinate <=> L-Arginine. N-(L-Arginino)succinate <=> Fumarate + L-Arginine (R01086, EC 4.3.2.1). Catalysed by argininosuccinate lyase: argH (JYG24_07035).
(6) L-Arginine <=> CO2 + Ammonia. Reaction R13308.

Further reactions:
Glycine <=> Ammonia. Glycine + Tetrahydrofolate + NAD+ <=> 5,10-Methylenetetrahydrofolate + Ammonia + CO2 + NADH + H+ (R01221, EC 1.4.1.27). Catalysed by glycine cleavage system P protein (glycine dehydrogenase) subunit 1: gcvPA (JYG24_10620); dihydrolipoyl dehydrogenase: lpdA (JYG24_07675); glycine cleavage system T protein (aminomethyltransferase): gcvT (JYG24_10630); glycine cleavage system H protein: gcvH (JYG24_10625).
2,5-Diamino-6-(5-phospho-D-ribosylamino)pyrimidin-4(3H)-one <=> 5-Amino-6-(5'-phosphoribosylamino)uracil. 2,5-Diamino-6-(5-phospho-D-ribosylamino)pyrimidin-4(3H)-one + H2O <=> 5-Amino-6-(5'-phosphoribosylamino)uracil + Ammonia (R03459, EC 3.5.4.26). Catalysed by diaminohydroxyphosphoribosylaminopyrimidine deaminase / 5-amino-6-(5-phosphoribosylamino)uracil reductase: ribD (JYG24_09615).
5-Amino-6-(5'-phosphoribosylamino)uracil <=> 5-Amino-6-(5'-phospho-D-ribitylamino)uracil. 5-Amino-6-(5'-phospho-D-ribitylamino)uracil + NADP+ <=> 5-Amino-6-(5'-phosphoribosylamino)uracil + NADPH + H+ (R03458, EC 1.1.1.193). Catalysed by diaminohydroxyphosphoribosylaminopyrimidine deaminase / 5-amino-6-(5-phosphoribosylamino)uracil reductase: ribD.
D-Ribulose 5-phosphate <=> L-3,4-Dihydroxybutan-2-one 4-phosphate. D-Ribulose 5-phosphate <=> L-3,4-Dihydroxybutan-2-one 4-phosphate + Formate (R07281, EC 4.1.99.12). Catalysed by 3,4-dihydroxy 2-butanone 4-phosphate synthase: ribB (JYG24_05985).
4-(Cytidine 5'-diphospho)-2-C-methyl-D-erythritol <=> 2-Phospho-4-(cytidine 5'-diphospho)-2-C-methyl-D-erythritol. 4-(Cytidine 5'-diphospho)-2-C-methyl-D-erythritol + ATP <=> 2-Phospho-4-(cytidine 5'-diphospho)-2-C-methyl-D-erythritol + ADP (R05634, EC 2.7.1.148). Catalysed by 4-diphosphocytidyl-2-C-methyl-D-erythritol kinase: ispE (JYG24_07500).
2-C-Methyl-D-erythritol 2,4-cyclodiphosphate <=> 1-Hydroxy-2-methyl-2-butenyl 4-diphosphate. 2-C-Methyl-D-erythritol 2,4-cyclodiphosphate + 2 Reduced ferredoxin <=> 1-Hydroxy-2-methyl-2-butenyl 4-diphosphate + H2O + 2 Oxidized ferredoxin (R08689, EC 1.17.7.1). Catalysed by (E)-4-hydroxy-3-methylbut-2-enyl-diphosphate synthase: ispG (JYG24_04620).
2-C-Methyl-D-erythritol 2,4-cyclodiphosphate <=> 1-Hydroxy-2-methyl-2-butenyl 4-diphosphate. 1-Hydroxy-2-methyl-2-butenyl 4-diphosphate + H2O + Oxidized flavodoxin <=> 2-C-Methyl-D-erythritol 2,4-cyclodiphosphate + Reduced flavodoxin (R10859, EC 1.17.7.3). Catalysed by (E)-4-hydroxy-3-methylbut-2-enyl-diphosphate synthase: ispG.
1-Hydroxy-2-methyl-2-butenyl 4-diphosphate <=> Isopentenyl diphosphate. 1-Hydroxy-2-methyl-2-butenyl 4-diphosphate + 2 Reduced ferredoxin + 2 H+ <=> Isopentenyl diphosphate + 2 Oxidized ferredoxin + H2O (R05884, EC 1.17.7.4). Catalysed by 4-hydroxy-3-methylbut-2-en-1-yl diphosphate reductase: ispH (JYG24_07780).
4-Phospho-L-aspartate <=> L-Aspartate 4-semialdehyde. L-Aspartate 4-semialdehyde + Orthophosphate + NADP+ <=> 4-Phospho-L-aspartate + NADPH + H+ (R02291, EC 1.2.1.11). Catalysed by aspartate-semialdehyde dehydrogenase: JYG24_02315.
L-Aspartate 4-semialdehyde <=> (2S,4S)-4-Hydroxy-2,3,4,5-tetrahydrodipicolinate. L-Aspartate 4-semialdehyde + Pyruvate <=> (2S,4S)-4-Hydroxy-2,3,4,5-tetrahydrodipicolinate + H2O (R10147, EC 4.3.3.7). Catalysed by 4-hydroxy-tetrahydrodipicolinate synthase: JYG24_06745.
meso-2,6-Diaminoheptanedioate <=> L-Lysine. meso-2,6-Diaminoheptanedioate <=> L-Lysine + CO2 (R00451, EC 4.1.1.20). Catalysed by diaminopimelate decarboxylase: lysA (JYG24_03885).
Acetyl-CoA + Oxaloacetate <=> Citrate. Citrate + CoA <=> Acetyl-CoA + H2O + Oxaloacetate (R00351, EC 2.3.3.1). Catalysed by citrate synthase: JYG24_03340.
Amylose <=> Starch (R02110, EC 2.4.1.18). Catalysed by 1,4-alpha-glucan branching enzyme: JYG24_03620.
Chorismate <=> Anthranilate. Chorismate + Ammonia <=> Anthranilate + Pyruvate + H2O (R00985, EC 4.1.3.27). Catalysed by anthranilate synthase component I: trpE (JYG24_00440).
Chorismate <=> Anthranilate. Chorismate + L-Glutamine <=> Anthranilate + Pyruvate + L-Glutamate (R00986, EC 4.1.3.27). Catalysed by anthranilate synthase component I: trpE.
1-(2-Carboxyphenylamino)-1-deoxy-D-ribulose 5-phosphate <=> Indoleglycerol phosphate. 1-(2-Carboxyphenylamino)-1-deoxy-D-ribulose 5-phosphate <=> Indoleglycerol phosphate + CO2 + H2O (R03508, EC 4.1.1.48). Catalysed by indole-3-glycerol phosphate synthase: trpC (JYG24_00425).
3-Methyl-2-oxobutanoic acid <=> 2-Dehydropantoate. 5,10-Methylenetetrahydrofolate + 3-Methyl-2-oxobutanoic acid + H2O <=> Tetrahydrofolate + 2-Dehydropantoate (R01226, EC 2.1.2.11). Catalysed by 3-methyl-2-oxobutanoate hydroxymethyltransferase: panB (JYG24_07015).
(R)-Pantoate + beta-Alanine <=> Pantothenate. ATP + (R)-Pantoate + beta-Alanine <=> AMP + Diphosphate + Pantothenate (R02473, EC 6.3.2.1). Catalysed by pantoate--beta-alanine ligase: JYG24_11585.
L-Aspartate 4-semialdehyde <=> L-Homoserine. L-Homoserine + NAD+ <=> L-Aspartate 4-semialdehyde + NADH + H+ (R01773, EC 1.1.1.3). Catalysed by homoserine dehydrogenase: JYG24_09555.
L-Aspartate 4-semialdehyde <=> L-Homoserine. L-Homoserine + NADP+ <=> L-Aspartate 4-semialdehyde + NADPH + H+ (R01775, EC 1.1.1.3). Catalysed by homoserine dehydrogenase: JYG24_09555.
Chorismate <=> Prephenate (R01715, EC 5.4.99.5). Catalysed by chorismate mutase / prephenate dehydratase: pheA (JYG24_05830).
Prephenate <=> Phenylpyruvate. Prephenate <=> Phenylpyruvate + H2O + CO2 (R01373, EC 4.2.1.51). Catalysed by chorismate mutase / prephenate dehydratase: pheA.
Phenylpyruvate <=> L-Phenylalanine. L-Phenylalanine + 2-Oxoglutarate <=> Phenylpyruvate + L-Glutamate (R00694, EC 2.6.1.9). Catalysed by histidinol-phosphate aminotransferase: JYG24_11595.
L-Arogenate <=> L-Phenylalanine. L-Arogenate <=> L-Phenylalanine + H2O + CO2 (R00691, EC 4.2.1.51). Catalysed by chorismate mutase / prephenate dehydratase: pheA.
Acetyl-CoA <=> Malonyl-CoA. ATP + Acetyl-CoA + HCO3- <=> ADP + Orthophosphate + Malonyl-CoA (R00742, EC 6.4.1.2). Catalysed by acetyl-CoA carboxylase, biotin carboxylase subunit: accC (JYG24_01010); acetyl-CoA carboxylase biotin carboxyl carrier protein: accB (JYG24_01005).
Acetaldehyde <=> Acetate. Acetaldehyde + NAD+ + H2O <=> Acetate + NADH + H+ (R00710, EC 1.2.1.3). Catalysed by aldehyde dehydrogenase (NAD+): JYG24_09740.
Acetate <=> Acetyl-CoA. ATP + Acetate + CoA <=> AMP + Diphosphate + Acetyl-CoA (R00235, EC 6.2.1.1). Catalysed by acetyl-CoA synthetase: acs (JYG24_11320).
Pyruvate <=> Phosphoenolpyruvate. ATP + Pyruvate <=> ADP + Phosphoenolpyruvate (R00200, EC 2.7.1.40). Catalysed by pyruvate kinase: pyk (JYG24_10115).
Pyruvate <=> Acetyl-CoA. Pyruvate + CoA + NAD+ <=> Acetyl-CoA + CO2 + NADH + H+ (R00209, EC 1.2.1.104). Catalysed by dihydrolipoyl dehydrogenase: lpdA.
Pyruvate <=> Acetyl-CoA. 2 Reduced ferredoxin + Acetyl-CoA + CO2 + 2 H+ <=> 2 Oxidized ferredoxin + Pyruvate + CoA (R01196, EC 1.2.7.1). Catalysed by pyruvate-ferredoxin/flavodoxin oxidoreductase: nifJ (JYG24_04845).
Oxaloacetate <=> Phosphoenolpyruvate. GTP + Oxaloacetate <=> GDP + Phosphoenolpyruvate + CO2 (R00431, EC 4.1.1.32). Catalysed by phosphoenolpyruvate carboxykinase (GTP): JYG24_00470.
Oxaloacetate <=> Phosphoenolpyruvate. ITP + Oxaloacetate <=> IDP + Phosphoenolpyruvate + CO2 (R00726, EC 4.1.1.32). Catalysed by phosphoenolpyruvate carboxykinase (GTP): JYG24_00470.
L-Tyrosine <=> 3-(4-Hydroxyphenyl)pyruvate. L-Tyrosine + 2-Oxoglutarate <=> 3-(4-Hydroxyphenyl)pyruvate + L-Glutamate (R00734, EC 2.6.1.9). Catalysed by histidinol-phosphate aminotransferase: JYG24_11595.
Dimethylallyl diphosphate <=> tRNA containing 6-isopentenyladenosine. Dimethylallyl diphosphate + tRNA adenine <=> Diphosphate + tRNA containing 6-isopentenyladenosine (R01122, EC 2.5.1.75). Catalysed by tRNA dimethylallyltransferase: miaA (JYG24_09550), miaA (JYG24_12395).
Dimethylallyl diphosphate <=> 1-Hydroxy-2-methyl-2-butenyl 4-diphosphate. Dimethylallyl diphosphate + 2 Oxidized ferredoxin + H2O <=> 1-Hydroxy-2-methyl-2-butenyl 4-diphosphate + 2 Reduced ferredoxin + 2 H+ (R08210, EC 1.17.7.4). Catalysed by 4-hydroxy-3-methylbut-2-en-1-yl diphosphate reductase: ispH.
(S)-2-Acetolactate <=> (R)-Acetoin. (S)-2-Acetolactate <=> (R)-Acetoin + CO2 (R02948, EC 4.1.1.5). Catalysed by acetolactate decarboxylase: budA (JYG24_02105), budA (JYG24_04340), budA (JYG24_08165).
2-Oxoglutarate <=> Succinyl-CoA. 2-Oxoglutarate + CoA + NAD+ <=> Succinyl-CoA + CO2 + NADH + H+ (R08549, EC 1.2.1.105). Catalysed by dihydrolipoyl dehydrogenase: lpdA.
L-Glutamate <=> L-Glutamyl 5-phosphate. ATP + L-Glutamate <=> ADP + L-Glutamyl 5-phosphate (R00239, EC 2.7.2.11). Catalysed by glutamate 5-kinase: proB (JYG24_01940).
N-Acetyl-L-glutamate <=> N-Acetyl-L-glutamate 5-phosphate. ATP + N-Acetyl-L-glutamate <=> ADP + N-Acetyl-L-glutamate 5-phosphate (R02649, EC 2.7.2.8). Catalysed by acetylglutamate kinase: argB (JYG24_02520).
O-Phospho-L-serine <=> 3-Phosphonooxypyruvate. O-Phospho-L-serine + 2-Oxoglutarate <=> 3-Phosphonooxypyruvate + L-Glutamate (R04173, EC 2.6.1.52). Catalysed by phosphoserine aminotransferase: serC (JYG24_13035).
L-Cystathionine <=> L-Homocysteine. L-Cystathionine + H2O <=> L-Homocysteine + Ammonia + Pyruvate (R01286, EC 4.4.1.13). Catalysed by cysteine-S-conjugate beta-lyase: JYG24_07350.
2-Phospho-D-glycerate <=> Phosphoenolpyruvate. 2-Phospho-D-glycerate <=> Phosphoenolpyruvate + H2O (R00658, EC 4.2.1.11). Catalysed by enolase 1/2/3: eno (JYG24_09330), eno (JYG24_09400).
Ammonia <=> L-Glutamine. L-Glutamine + H2O <=> L-Glutamate + Ammonia (R00256, EC 3.5.1.2, 6.3.5.5). Catalysed by carbamoyl-phosphate synthase large subunit: carB; carbamoyl-phosphate synthase small subunit: carA; phosphoribosylformylglycinamidine synthase subunit PurQ / glutaminase: purQ (JYG24_07735).
L-Proline <=> (S)-1-Pyrroline-5-carboxylate. L-Proline + NAD+ <=> (S)-1-Pyrroline-5-carboxylate + NADH + H+ (R01248, EC 1.5.1.2). Catalysed by pyrroline-5-carboxylate reductase: proC (JYG24_02990).
L-Proline <=> (S)-1-Pyrroline-5-carboxylate. L-Proline + NADP+ <=> (S)-1-Pyrroline-5-carboxylate + NADPH + H+ (R01251, EC 1.5.1.2). Catalysed by pyrroline-5-carboxylate reductase: proC.
ATP + Glycerol <=> ADP + sn-Glycerol 3-phosphate (R00847, EC 2.7.1.30). Catalysed by glycerol kinase: glpK (JYG24_02065).
Links D-Glyceraldehyde and D-Glycerate. D-Glyceraldehyde + NAD+ + H2O <=> D-Glycerate + NADH + H+ (R01752, EC 1.2.1.3). Catalysed by aldehyde dehydrogenase (NAD+): JYG24_09740.
S-Adenosylmethioninamine + Putrescine <=> Spermidine. S-Adenosylmethioninamine + Putrescine <=> 5'-Methylthioadenosine + Spermidine (R01920, EC 2.5.1.16). Catalysed by spermidine synthase: speE (JYG24_09790).
sn-Glycerol 3-phosphate <=> Glycerone phosphate. sn-Glycerol 3-phosphate + NAD+ <=> Glycerone phosphate + NADH + H+ (R00842, EC 1.1.1.94). Catalysed by glycerol-3-phosphate dehydrogenase (NAD(P)+): JYG24_11035.
sn-Glycerol 3-phosphate <=> Glycerone phosphate. sn-Glycerol 3-phosphate + NADP+ <=> Glycerone phosphate + NADPH + H+ (R00844, EC 1.1.1.94). Catalysed by glycerol-3-phosphate dehydrogenase (NAD(P)+): JYG24_11035.
sn-Glycerol 3-phosphate <=> 1-Acyl-sn-glycerol 3-phosphate. Acyl phosphate + sn-Glycerol 3-phosphate <=> 1-Acyl-sn-glycerol 3-phosphate + Orthophosphate (R12241, EC 2.3.1.275). Catalysed by acyl phosphate:glycerol-3-phosphate acyltransferase: plsY (JYG24_11030).
D-Ribulose 5-phosphate <=> D-Xylulose 5-phosphate (R01529, EC 5.1.3.1). Catalysed by ribulose-phosphate 3-epimerase: rpe (JYG24_08505).
D-Fructose 6-phosphate <=> D-Fructose 1,6-bisphosphate. ATP + D-Fructose 6-phosphate <=> ADP + D-Fructose 1,6-bisphosphate (R00756, EC 2.7.1.11). Catalysed by 6-phosphofructokinase 1: JYG24_07165.
D-Fructose 1,6-bisphosphate <=> Glycerone phosphate + D-Glyceraldehyde 3-phosphate (R01068, EC 4.1.2.13). Catalysed by fructose-bisphosphate aldolase, class II: fbaA (JYG24_00280).
D-Glyceraldehyde 3-phosphate <=> Glycerone phosphate (R01015, EC 5.3.1.1). Catalysed by triosephosphate isomerase (TIM): JYG24_06395.
D-Glyceraldehyde 3-phosphate <=> 3-Phospho-D-glyceroyl phosphate. D-Glyceraldehyde 3-phosphate + Orthophosphate + NAD+ <=> 3-Phospho-D-glyceroyl phosphate + NADH + H+ (R01061, EC 1.2.1.12). Catalysed by glyceraldehyde 3-phosphate dehydrogenase (phosphorylating): gap (JYG24_12870).
D-Glyceraldehyde 3-phosphate + Sedoheptulose 7-phosphate <=> D-Erythrose 4-phosphate + D-Fructose 6-phosphate. Sedoheptulose 7-phosphate + D-Glyceraldehyde 3-phosphate <=> D-Erythrose 4-phosphate + D-Fructose 6-phosphate (R08575, EC 2.2.1.2). Catalysed by transaldolase: JYG24_05095.
2-Oxoadipate <=> Glutaryl-CoA. 2-Oxoadipate + CoA + NAD+ <=> Glutaryl-CoA + CO2 + NADH + H+ (R01933, EC 1.2.1.-). Catalysed by dihydrolipoyl dehydrogenase: lpdA.
Isocitrate <=> Oxalosuccinate. Isocitrate + NADP+ <=> Oxalosuccinate + NADPH + H+ (R01899, EC 1.1.1.42). Catalysed by isocitrate dehydrogenase: icd (JYG24_10285).
Oxalosuccinate <=> 2-Oxoglutarate. Oxalosuccinate <=> 2-Oxoglutarate + CO2 (R00268, EC 1.1.1.42). Catalysed by isocitrate dehydrogenase: icd.
alpha-D-Glucose 6-phosphate <=> beta-D-Glucose 6-phosphate (R02739, EC 5.3.1.9). Catalysed by glucose-6-phosphate isomerase: pgi (JYG24_09820).
beta-D-Glucose 6-phosphate <=> D-Glucono-1,5-lactone 6-phosphate. beta-D-Glucose 6-phosphate + NADP+ <=> D-Glucono-1,5-lactone 6-phosphate + NADPH + H+ (R02736, EC 1.1.1.363, 1.1.1.49). Catalysed by glucose-6-phosphate 1-dehydrogenase: zwf (JYG24_11550).
D-Glucono-1,5-lactone 6-phosphate <=> 6-Phospho-D-gluconate. D-Glucono-1,5-lactone 6-phosphate + H2O <=> 6-Phospho-D-gluconate (R02035, EC 3.1.1.31). Catalysed by 6-phosphogluconolactonase: pgl (JYG24_08350); 6-phosphogluconolactonase: JYG24_06170.
6-Phospho-D-gluconate <=> D-Ribulose 5-phosphate. 6-Phospho-D-gluconate + NADP+ <=> D-Ribulose 5-phosphate + CO2 + NADPH + H+ (R01528, EC 1.1.1.44). Catalysed by 6-phosphogluconate dehydrogenase: gnd (JYG24_00965).
6-Phospho-D-gluconate <=> D-Ribulose 5-phosphate. 6-Phospho-D-gluconate + NAD+ <=> D-Ribulose 5-phosphate + CO2 + NADH + H+ (R10221, EC 1.1.1.343). Catalysed by 6-phosphogluconate dehydrogenase: gnd.
beta-D-Glucose 6-phosphate <=> D-Glucono-1,5-lactone 6-phosphate. beta-D-Glucose 6-phosphate + NAD+ <=> D-Glucono-1,5-lactone 6-phosphate + NADH + H+ (R10907, EC 1.1.1.363). Catalysed by glucose-6-phosphate 1-dehydrogenase: zwf.
alpha-D-Glucose 6-phosphate <=> beta-D-Fructose 6-phosphate (R02740, EC 5.3.1.9). Catalysed by glucose-6-phosphate isomerase: pgi.
alpha-D-Glucose 6-phosphate <=> D-Fructose 6-phosphate (R13199, EC 5.3.1.9). Catalysed by glucose-6-phosphate isomerase: pgi.
D-Glucose 6-phosphate <=> D-Fructose 6-phosphate (R00771, EC 5.3.1.9). Catalysed by glucose-6-phosphate isomerase: pgi.
myo-Inositol <=> 2,4,6/3,5-Pentahydroxycyclohexanone. myo-Inositol + NAD+ <=> 2,4,6/3,5-Pentahydroxycyclohexanone + NADH + H+ (R01183, EC 1.1.1.18). Catalysed by myo-inositol 2-dehydrogenase / D-chiro-inositol 1-dehydrogenase: iolG (JYG24_02915), iolG (JYG24_02940).
Starch <=> D-Glucose 1-phosphate. Starch + Orthophosphate <=> Amylose + D-Glucose 1-phosphate (R02111, EC 2.4.1.1). Catalysed by glycogen phosphorylase: glgP (JYG24_03630).
Starch <=> Maltose + Dextrin. Starch <=> Dextrin + Maltose (R02112, EC 3.2.1.1). Catalysed by alpha-amylase: JYG24_09980.
Maltodextrin <=> Maltose. Maltodextrin + H2O <=> Maltose (R11262, EC 3.2.1.1). Catalysed by alpha-amylase: JYG24_09980.
L-Homoserine <=> O-Succinyl-L-homoserine. Succinyl-CoA + L-Homoserine <=> CoA + O-Succinyl-L-homoserine (R01777, EC 2.3.1.46). Catalysed by homoserine O-acetyltransferase/O-succinyltransferase: JYG24_06920.
IMP <=> Xanthosine 5'-phosphate. IMP + NAD+ + H2O <=> Xanthosine 5'-phosphate + NADH + H+ (R01130, EC 1.1.1.205). Catalysed by IMP dehydrogenase: guaB (JYG24_09720).
Xanthosine 5'-phosphate <=> Xanthine. Xanthosine 5'-phosphate + Diphosphate <=> Xanthine + 5-Phospho-alpha-D-ribose 1-diphosphate (R02142, EC 2.4.2.8). Catalysed by hypoxanthine phosphoribosyltransferase: hpt (JYG24_11140).
Xanthosine 5'-phosphate <=> Xanthosine. Xanthosine 5'-phosphate + H2O <=> Xanthosine + Orthophosphate (R02719, EC 3.1.3.5). Catalysed by 5'-nucleotidase: JYG24_13565.
Sulfate <=> Adenylyl sulfate. ATP + Sulfate <=> Diphosphate + Adenylyl sulfate (R00529, EC 2.7.7.4). Catalysed by bifunctional enzyme CysN/CysC: cysN (JYG24_04065); sulfate adenylyltransferase subunit 2: cysD (JYG24_04060).
L-Asparagine <=> L-Aspartate. ATP + L-Aspartate + L-Glutamine + H2O <=> AMP + Diphosphate + L-Asparagine + L-Glutamate (R00578, EC 6.3.5.4). Catalysed by asparagine synthase (glutamine-hydrolysing): asnB (JYG24_11205).
Ethanol <=> Acetaldehyde. Ethanol + NAD+ <=> Acetaldehyde + NADH + H+ (R00754, EC 1.1.1.1). Catalysed by acetaldehyde dehydrogenase / alcohol dehydrogenase: adhE (JYG24_00060), adhE (JYG24_00065).
alpha-D-Glucose <=> beta-D-Glucose (R01602, EC 5.1.3.3). Catalysed by aldose 1-epimerase: JYG24_04135.
N-Acetylornithine <=> N-Acetyl-L-glutamate 5-semialdehyde. N-Acetylornithine + 2-Oxoglutarate <=> N-Acetyl-L-glutamate 5-semialdehyde + L-Glutamate (R02283, EC 2.6.1.11). Catalysed by acetylornithine/N-succinyldiaminopimelate aminotransferase: JYG24_02630.
5-Phosphoribosylamine <=> 5'-Phosphoribosylglycinamide. ATP + 5-Phosphoribosylamine + Glycine <=> ADP + Orthophosphate + 5'-Phosphoribosylglycinamide (R04144, EC 6.3.4.13). Catalysed by phosphoribosylamine---glycine ligase: purD (JYG24_00910).
5'-Phosphoribosylglycinamide <=> 5'-Phosphoribosyl-N-formylglycinamide. 10-Formyltetrahydrofolate + 5'-Phosphoribosylglycinamide <=> Tetrahydrofolate + 5'-Phosphoribosyl-N-formylglycinamide (R04325, EC 2.1.2.2). Catalysed by phosphoribosylglycinamide/phosphoribosylaminoimidazolecarboxamide formyltransferase: JYG24_02235.
5'-Phosphoribosyl-N-formylglycinamide <=> 2-(Formamido)-N1-(5'-phosphoribosyl)acetamidine. ATP + 5'-Phosphoribosyl-N-formylglycinamide + L-Glutamine + H2O <=> ADP + Orthophosphate + 2-(Formamido)-N1-(5'-phosphoribosyl)acetamidine + L-Glutamate (R04463, EC 6.3.5.3). Catalysed by phosphoribosylformylglycinamidine synthase subunit PurQ / glutaminase: purQ; phosphoribosylformylglycinamidine synthase subunit PurSL: JYG24_02600.
5-Carboxyamino-1-(5-phospho-D-ribosyl)imidazole <=> 1-(5-Phospho-D-ribosyl)-5-amino-4-imidazolecarboxylate (R07405, EC 5.4.99.18). Catalysed by 5-(carboxyamino)imidazole ribonucleotide mutase: purE (JYG24_08125).
1-(5'-Phosphoribosyl)-5-amino-4-imidazolecarboxamide <=> 1-(5'-Phosphoribosyl)-5-formamido-4-imidazolecarboxamide. 10-Formyltetrahydrofolate + 1-(5'-Phosphoribosyl)-5-amino-4-imidazolecarboxamide <=> Tetrahydrofolate + 1-(5'-Phosphoribosyl)-5-formamido-4-imidazolecarboxamide (R04560, EC 2.1.2.3). Catalysed by phosphoribosylglycinamide/phosphoribosylaminoimidazolecarboxamide formyltransferase: JYG24_02235.
UDP-glucose <=> D-Glucose 1-phosphate. UTP + D-Glucose 1-phosphate <=> Diphosphate + UDP-glucose (R00289, EC 2.7.7.9). Catalysed by UTP--glucose-1-phosphate uridylyltransferase: galU (JYG24_03595).
Sucrose <=> D-Fructose. Sucrose + H2O <=> D-Fructose + D-Glucose (R00801, EC 3.2.1.26). Catalysed by beta-fructofuranosidase: JYG24_03565.
Enzyme N6-(dihydrolipoyl)lysine + NAD+ <=> Enzyme N6-(lipoyl)lysine + NADH + H+ (R07618, EC 1.8.1.4). Catalysed by dihydrolipoyl dehydrogenase: lpdA.

Other genes on the map:
JYG24_05635: pyruvate, phosphate dikinase [K01006; EC 2.7.9.1]
plsX (JYG24_07530): phosphate acyltransferase [K03621; EC 2.3.1.274]

Modules complete in this genome:
Lysine biosynthesis, DAP aminotransferase pathway, aspartate => lysine (M00527)
Valine/isoleucine biosynthesis, pyruvate => valine / 2-oxobutanoate => isoleucine (M00019)
Shikimate pathway, phosphoenolpyruvate + erythrose-4P => chorismate (M00022)
Pantothenate biosynthesis, valine/L-aspartate => pantothenate (M00119)
Leucine biosynthesis, 2-oxoisovalerate => 2-oxoisocaproate (M00432)
dTDP-L-Rha biosynthesis, Glc-1P => dTDP-L-Rha (M00793)
